Reactions with no subsystem in an organism or community that the file does not name (part 1 of 2)
Subsystem of Tepidimicrobiaceae_MAG_03_testmultiplegenomes (TheMEMOLab/SalmonMicrobialGenomeAtlas_SMGA), a genome-scale metabolic model of an organism or community that the file does not name. It holds 161 reactions and 181 genes.

1. NADH hydrogen peroxide oxidoreductase, EC 1.11.1.1
   H+ + NADH + Hydrogen peroxide -> 2 H2O + NAD+  (cytosol)
   Genes: Tepidimicrobiaceae_MAG_03__testmultiplegenomes.RAST.CDS.313 or Tepidimicrobiaceae_MAG_03__testmultiplegenomes.RAST.CDS.314

2. Adenosine 3 5 bisphosphate 3 phosphohydrolase, EC 3.1.3.7
   H2O + Adenosine 3',5'-bisphosphate -> Phosphate + AMP  (cytosol)
   Genes: unknown gene

3. D glucose 6 phosphate aldose ketose isomerase, EC 5.3.1.9
   D-Glucose 6-phosphate <-> D-Fructose 6-phosphate  (cytosol)
   Genes: Tepidimicrobiaceae_MAG_03__testmultiplegenomes.RAST.CDS.795 or Tepidimicrobiaceae_MAG_03__testmultiplegenomes.RAST.CDS.1559

4. Acetyl CoA maltose O acetyltransferase, EC 2.3.1.79
   Acetyl-CoA + Maltose -> CoA + Acetyl-maltose  (cytosol)
   Genes: Tepidimicrobiaceae_MAG_03__testmultiplegenomes.RAST.CDS.372

5. Dihydrolipoamide NAD plus oxidoreductase, EC 1.8.1.4
   NAD+ + Dihydrolipoamide <-> H+ + NADH + Lipoamide  (cytosol)
   Genes: Tepidimicrobiaceae_MAG_03__testmultiplegenomes.RAST.CDS.1307

6. O Succinylbenzoyl CoA 1 4 dihydroxy 2 naphthoate lyase, EC 4.1.3.36
   O-Succinylbenzoyl-CoA -> CoA + 1,4-Dihydroxy-2-naphthoate  (cytosol)
   Genes: unknown gene

7. 4a hydroxytetrahydrobiopterin hydro lyase, EC 4.2.1.96
   Tetrahydrobiopterin-4a-carbinolamine <-> H2O + 6,7-Dihydrobiopterin  (cytosol)
   Genes: Tepidimicrobiaceae_MAG_03__testmultiplegenomes.RAST.CDS.1740

8. ATP L selenomethione S adenosyltransferase, EC 2.5.1.6
   ATP + H2O + Selenomethionine -> H+ + Phosphate + Diphosphate + Se-Adenosylselenomethionine  (cytosol)
   Genes: Tepidimicrobiaceae_MAG_03__testmultiplegenomes.RAST.CDS.960

9. Undecaprenyl diphospho N acetylmuramoyl N acetylglucosamine, EC 6.3.1.2
   ATP + Ammonium + Undecaprenyl-diphospho-N-acetylmuramoyl-(N-acetylglucosamine)-L-alanyl-D-glutamyl-L-lysyl-D-alanyl-D-alanine -> H+ + ADP + Phosphate + Undecaprenyl-diphospho-N-acetylmuramoyl-(N-acetylglucosamine)-L-alanyl-D-glutaminyl-L-lysyl-D-alanyl-D-alanine  (cytosol)
   Genes: Tepidimicrobiaceae_MAG_03__testmultiplegenomes.RAST.CDS.1616

10. Undecaprenyl diphospho N acetylmuramoyl N acetylglucosamine, EC 6.3.1.2
   ATP + Ammonium + Undecaprenyl-diphospho-N-acetylmuramoyl-(N-acetylglucosamine)-L-ala-D-glu-meso-2,6-diaminopimeloyl-D-ala-D-ala -> H+ + ADP + Phosphate + Undecaprenyl-diphospho-N-acetylmuramoyl-(N-acetylglucosamine)-L-alanyl-D-glutaminyl-meso-2,6-diaminopimeloyl-D-alanyl-D-alanine  (cytosol)
   Genes: Tepidimicrobiaceae_MAG_03__testmultiplegenomes.RAST.CDS.1616

11. R05613, EC 2.5.1.-, 2.5.1.33
   Isopentenyl diphosphate + All trans Pentaprenyl diphosphate -> H+ + Diphosphate + All trans Hexaprenyl diphosphate  (cytosol)
   Genes: Tepidimicrobiaceae_MAG_03__testmultiplegenomes.RAST.CDS.2020

12. R05612, EC 2.5.1.-, 2.5.1.30
   Isopentenyl diphosphate + All trans Hexaprenyl diphosphate -> H+ + Diphosphate + All-trans-Heptaprenyl diphosphate  (cytosol)
   Genes: Tepidimicrobiaceae_MAG_03__testmultiplegenomes.RAST.CDS.2020

13. R05611, EC 2.5.1.-
   Isopentenyl diphosphate + All-trans-Heptaprenyl diphosphate -> H+ + Diphosphate + All-trans-Octaprenyl diphosphate  (cytosol)
   Genes: unknown gene

14. R06063
   H2O + 5-Hydroxyisourate -> H+ + CO2 + alltn_R  (cytosol)
   Genes: unknown gene

15. R06064
   H2O + 5-Hydroxyisourate -> H+ + CO2 + Allantoin  (cytosol)
   Genes: unknown gene

16. Allantoin amidohydrolase, EC 3.5.2.5
   H2O + Allantoin <-> Allantoate  (cytosol)
   Genes: Tepidimicrobiaceae_MAG_03__testmultiplegenomes.RAST.CDS.419

17. menaquinone biosynthesis protein related, EC 2.5.1.64, 4.1.1.71, 4.1.3.-
   H+ + 2-Oxoglutarate + Isochorismate -> CO2 + Pyruvate + 2-Succinyl-6-hydroxy-2,4-cyclohexadiene-1-carboxylate  (cytosol)
   Genes: unknown gene

18. CTP pyruvate 2 O phosphotransferase, EC 2.7.1.40
   Pyruvate + CTP -> H+ + Phosphoenolpyruvate + CDP  (cytosol)
   Genes: Tepidimicrobiaceae_MAG_03__testmultiplegenomes.RAST.CDS.1651

19. UTP pyruvate 2 O phosphotransferase, EC 2.7.1.40
   UTP + Pyruvate -> H+ + UDP + Phosphoenolpyruvate  (cytosol)
   Genes: Tepidimicrobiaceae_MAG_03__testmultiplegenomes.RAST.CDS.1651

20. 3 deoxy D manno octulosonate D arabinose lyase pyruvate forming, EC 4.1.2.23
   Pyruvate + D Arabinose -> 3-Deoxy-D-manno-2-octulosonate  (cytosol)
   Genes: unknown gene

21. 2C methyl D erythritol 2 4 cyclodiphosphate dehydratase
   H+ + NADH + 2-C-methyl-D-erythritol 2,4-cyclodiphosphate -> H2O + NAD+ + 1-hydroxy-2-methyl-2-(E)-butenyl 4-diphosphate  (cytosol)
   Genes: unknown gene

22. 4 methyl 3 hydroxy hexanoyl ACP hydro lyase, EC 4.2.1.0
   4-methyl-3-hydroxy-hexanoyl-ACP <-> H2O + 4mthex2eACP  (cytosol)
   Genes: Tepidimicrobiaceae_MAG_03__testmultiplegenomes.RAST.CDS.983

23. 10 methyl 3 hydroxy dodecanoyl ACP hydro lyase, EC 4.2.1.0
   10m3hddcaACP <-> H2O + 10mtddec2eACP  (cytosol)
   Genes: Tepidimicrobiaceae_MAG_03__testmultiplegenomes.RAST.CDS.983

24. 14 methyl 3 hydroxy hexa decanoyl ACP hydro lyase, EC 4.2.1.0
   14m3hpalmACP <-> H2O + 14mtpalm2eACP  (cytosol)
   Genes: Tepidimicrobiaceae_MAG_03__testmultiplegenomes.RAST.CDS.983

25. 5 methyl 3 hydroxy hexanoyl ACP hydro lyase, EC 4.2.1.0
   5m3hhexACP <-> H2O + 5mthex2eACP  (cytosol)
   Genes: Tepidimicrobiaceae_MAG_03__testmultiplegenomes.RAST.CDS.983

26. 7 methyl 3 hydroxy octanoyl ACP hydro lyase, EC 4.2.1.0
   7m3hocACP <-> H2O + 7mtoct2eACP  (cytosol)
   Genes: Tepidimicrobiaceae_MAG_03__testmultiplegenomes.RAST.CDS.983

27. 11 methyl 3 hydroxy dodecanoyl ACP hydro lyase, EC 4.2.1.0
   11m3hddcaACP <-> H2O + 11mtddec2eACP  (cytosol)
   Genes: Tepidimicrobiaceae_MAG_03__testmultiplegenomes.RAST.CDS.983

28. 15 methyl 3 hydroxy hexa decanoyl ACP hydro lyase, EC 4.2.1.0
   15m3hpalmACP <-> H2O + 15mtpalm2eACP  (cytosol)
   Genes: Tepidimicrobiaceae_MAG_03__testmultiplegenomes.RAST.CDS.983

29. 3 Oxooctodecanoyl ACP malonyl acyl carrier protein C acyltransferase decarboxylating, EC 2.3.1.0
   Malonyl-[acyl-carrier protein] + Palmitoyl-ACP (n-C16:0ACP) -> CO2 + ACP + 3ooctdecACP  (cytosol)
   Genes: Tepidimicrobiaceae_MAG_03__testmultiplegenomes.RAST.CDS.675

30. 3 Hydroxyoctodecanoyl ACP NADP plus oxidoreductase, EC 1.1.1.0
   H+ + NADPH + 3ooctdecACP <-> NADP+ + 3hoctdecACP  (cytosol)
   Genes: Tepidimicrobiaceae_MAG_03__testmultiplegenomes.RAST.CDS.677

31. trans Octodec 2 enoyl ACP hydro lyase, EC 4.2.1.0
   3hoctdecACP <-> H2O + Trans-octadec-2-enoyl-[acyl-carrier protein]  (cytosol)
   Genes: Tepidimicrobiaceae_MAG_03__testmultiplegenomes.RAST.CDS.983

32. 3 hydroxyacyl acyl carrier protein dehydratase n C18 0, EC 4.2.1.61
   (R)-3-Hydroxyoctadecanoyl-[acyl-carrier protein] <-> H2O + Trans-octadec-2-enoyl-[acyl-carrier protein]  (cytosol)
   Genes: Tepidimicrobiaceae_MAG_03__testmultiplegenomes.RAST.CDS.983

33. myristate acyl carrier protein ligase, EC 6.2.1.20
   ATP + ACP + Tetradecanoate (n-C14:0) -> H+ + Diphosphate + AMP + Myristoyl-ACP (n-C14:0ACP)  (cytosol)
   Genes: unknown gene

34. 1 tetradecanoyl sn glycerol 3 phosphate O acyltransferase n C14 0, EC 2.3.1.51
   H+ + Myristoyl-ACP (n-C14:0ACP) + 1-tetradecanoyl-sn-glycerol 3-phosphate -> ACP + 1,2-ditetradecanoyl-sn-glycerol 3-phosphate  (cytosol)
   Genes: Tepidimicrobiaceae_MAG_03__testmultiplegenomes.RAST.CDS.1743

35. acyl acyl carrier protein synthetase n C14 1, EC 6.2.1.20
   ATP + ACP + Tetradecenoate (n-C14:1) -> 2 H+ + Diphosphate + AMP + Cis-tetradec-7-enoyl-[acyl-carrier protein] (n-C14:1)  (cytosol)
   Genes: Tepidimicrobiaceae_MAG_03__testmultiplegenomes.RAST.CDS.676 or Tepidimicrobiaceae_MAG_03__testmultiplegenomes.RAST.CDS.668

36. glycerol 3 phosphate acyltransferase C14 1, EC 2.3.1.15
   2 H+ + Glycerol 3-phosphate + Cis-tetradec-7-enoyl-[acyl-carrier protein] (n-C14:1) -> ACP + 1-tetradec-7-enoyl-sn-glycerol 3-phosphate  (cytosol)
   Genes: Tepidimicrobiaceae_MAG_03__testmultiplegenomes.RAST.CDS.668 or Tepidimicrobiaceae_MAG_03__testmultiplegenomes.RAST.CDS.676

37. acyl acyl carrier protein synthetase n C16 1, EC 6.2.1.20
   ATP + ACP + Hexadecenoate (n-C16:1) -> 2 H+ + Diphosphate + AMP + Cis-hexadec-9-enoyl-[acyl-carrier protein] (n-C16:1)  (cytosol)
   Genes: Tepidimicrobiaceae_MAG_03__testmultiplegenomes.RAST.CDS.676 or Tepidimicrobiaceae_MAG_03__testmultiplegenomes.RAST.CDS.668

38. laurate acyl carrier protein ligase, EC 6.2.1.20
   ATP + ACP + Dodecanoate (n-C12:0) -> H+ + Diphosphate + AMP + Dodecanoyl-ACP (n-C12:0ACP)  (cytosol)
   Genes: Tepidimicrobiaceae_MAG_03__testmultiplegenomes.RAST.CDS.676 or Tepidimicrobiaceae_MAG_03__testmultiplegenomes.RAST.CDS.668

39. glycerol 3 phosphate acyltransferase C12 0, EC 2.3.1.15
   Glycerol 3-phosphate + Dodecanoyl-ACP (n-C12:0ACP) -> ACP + 1-dodecanoyl-sn-glycerol 3-phosphate  (cytosol)
   Genes: Tepidimicrobiaceae_MAG_03__testmultiplegenomes.RAST.CDS.676 or Tepidimicrobiaceae_MAG_03__testmultiplegenomes.RAST.CDS.668

40. GramNegativeBiomass auto biomass
   40.1102 ATP + 35.5403 H2O + 0.00280616 NAD+ + 0.00280616 Fe2+ + 0.00280616 Iron (Fe3+) + 0.00280616 NADP+ + 0.00280616 CoA + 0.0908319 UTP + 0.00280616 FMN + 0.00280616 FAD + 0.00280616 Pyridoxal 5'-phosphate + 0.127801 L-Methionine + 0.00280616 S-Adenosyl-L-methionine + 0.179456 L-Serine + 0.219088 L-Glutamate + 0.219088 L-Glutamine + 0.427934 L-Alanine + 0.135407 GTP + 0.200831 L-Aspartate + 0.50987 Glycine + 0.00280616 UDP-N-acetyl-D-glucosamine + 0.285438 L-Lysine + 0.200831 L-Asparagine + 0.00280616 Reduced glutathione + 0.0841036 CTP + 0.00280616 Riboflavin + 0.246697 L-Arginine + 0.00280616 Thiamine diphosphate + 0.184355 L-Proline + 0.154519 L-Phenylalanine + 0.120677 L-Tyrosine + 0.211073 L-Threonine + 0.0761465 L-Cysteine + 0.00280616 5,6,7,8-Tetrahydrofolate + 0.00280616 10-Formyltetrahydrofolate + 0.00280616 5-Methyltetrahydrofolate + 0.00280616 Biotin + 0.0210866 DATP + 0.00280616 Putrescine + 0.0792636 L-Histidine + 0.00280616 Adenosylcobalamin + 0.0109599 DGTP + 0.00280616 Spermidine + 0.0210866 DTTP + 0.0109599 DCTP + 0.00280616 Siroheme + 0.0250106 Undecaprenyl diphosphate + 0.00280616 Protoheme + 0.00280616 Manganese + 0.00280616 Zinc + 0.375389 L-Leucine + 0.352233 L-Valine + 0.241799 L-Isoleucine + 0.00280616 Potassium + 0.00280616 ACP + 0.00280616 Calcium + 0.00280616 Copper + 0.00280616 Sulfate + 0.0472019 L-Tryptophan + 0.0311453 Phosphatidylglycerol (dioctadecanoyl, n-C18:0) + 0.0311453 Cardiolipin (tetraoctadecanoyl, n-C18:0) + 0.00280616 Chloride + 0.00280616 Co2+ + 0.00280616 2-Demethylmenaquinone 8 + 0.0250106 Core oligosaccharide lipid A + 0.00280616 Ubiquinone-8 + 0.00280616 Menaquinone 8 + 0.00280616 Magnesium + 0.0311453 Phosphatidylethanolamine (dioctadecanoyl, n-C18:0) + 0.0250106 PGP + proteinsynth + dnarep + rnatrans -> 40 H+ + 40 ADP + 39.9972 Phosphate + Biomass: total + 0.484611 Diphosphate + 0.00280616 5,6-Dimethylbenzimidazole + 0.00280616 Cobinamide + 0.00280616 Apoprotein + 0.0250106 PGPm1  (cytosol)

41. Peptidoglycan subunit synthesis
   Undecaprenyl-diphospho-N-acetylmuramoyl-(N-acetylglucosamine)-L-ala-D-glu-meso-2,6-diaminopimeloyl-D-ala-D-ala + PGPm1 <-> Undecaprenyl diphosphate + PGP  (cytosol)
   Genes: Tepidimicrobiaceae_MAG_03__testmultiplegenomes.RAST.CDS.849

42. CDP diacylglycerol synthetase n C14 0, EC 2.7.7.41
   CTP + 1,2-ditetradecanoyl-sn-glycerol 3-phosphate -> H+ + Diphosphate + CDP-1,2-ditetradecanoylglycerol  (cytosol)
   Genes: Tepidimicrobiaceae_MAG_03__testmultiplegenomes.RAST.CDS.100

43. Phosphatidylglycerol synthase n C14 0, EC 2.7.8.5
   Glycerol 3-phosphate + CDP-1,2-ditetradecanoylglycerol <-> CMP + Phosphatidylglycerophosphate (ditetradecanoyl, n-C14:0)  (cytosol)
   Genes: Tepidimicrobiaceae_MAG_03__testmultiplegenomes.RAST.CDS.32 or Tepidimicrobiaceae_MAG_03__testmultiplegenomes.RAST.CDS.1046 or Tepidimicrobiaceae_MAG_03__testmultiplegenomes.RAST.CDS.1931

44. 3 hydroxyacyl acyl carrier protein dehydratase n C12 1, EC 4.2.1.61
   (R)-3-hydroxy-cis-dodec-5-enoyl-[acyl-carrier protein] <-> H2O + Trans-3-cis-5-dodecenoyl-[acyl-carrier protein]  (cytosol)
   Genes: Tepidimicrobiaceae_MAG_03__testmultiplegenomes.RAST.CDS.983

45. 3 hydroxyacyl acyl carrier protein dehydratase n C14 1, EC 4.2.1.61
   (R)-3-hydroxy-cis-myristol-7-eoyl-[acyl-carrier protein] <-> H2O + Trans-3-cis-7-myristoleoyl-[acyl-carrier protein]  (cytosol)
   Genes: Tepidimicrobiaceae_MAG_03__testmultiplegenomes.RAST.CDS.983

46. N Acetyl D glucosamineanhydrousN Acetylmuramyl tripeptide amidase periplasm
   H2O + N-Acetyl-D-glucosamine(anhydrous)N-Acetylmuramyl-tripeptide <-> L-alanine-D-glutamate-meso-2,6-diaminoheptanedioate + N-Acetyl-D-glucosamine(anhydrous)N-Acetylmuramic acid  (cytosol)
   Genes: Tepidimicrobiaceae_MAG_03__testmultiplegenomes.RAST.CDS.592 or Tepidimicrobiaceae_MAG_03__testmultiplegenomes.RAST.CDS.369 or Tepidimicrobiaceae_MAG_03__testmultiplegenomes.RAST.CDS.296 or Tepidimicrobiaceae_MAG_03__testmultiplegenomes.RAST.CDS.1258 or Tepidimicrobiaceae_MAG_03__testmultiplegenomes.RAST.CDS.1626

47. anhydrous N Acetylmuramyl tripeptide amidase
   H2O + 1,6-anhydrous-N-Acetylmuramyl-tripeptide <-> L-alanine-D-glutamate-meso-2,6-diaminoheptanedioate + 1,6-anhydrous-N-Acetylmuramate  (cytosol)
   Genes: Tepidimicrobiaceae_MAG_03__testmultiplegenomes.RAST.CDS.1258 or Tepidimicrobiaceae_MAG_03__testmultiplegenomes.RAST.CDS.1626 or Tepidimicrobiaceae_MAG_03__testmultiplegenomes.RAST.CDS.296 or Tepidimicrobiaceae_MAG_03__testmultiplegenomes.RAST.CDS.369 or Tepidimicrobiaceae_MAG_03__testmultiplegenomes.RAST.CDS.592

48. anhydrous N Acetylmuramyl tetrapeptide amidase
   H2O + 1,6-anhydrous-N-Acetylmuramyl-tetrapeptide <-> 1,6-anhydrous-N-Acetylmuramate + L-alanine-D-glutamate-meso-2,6-diaminoheptanedioate-D-alanine  (cytosol)
   Genes: Tepidimicrobiaceae_MAG_03__testmultiplegenomes.RAST.CDS.296 or Tepidimicrobiaceae_MAG_03__testmultiplegenomes.RAST.CDS.1258 or Tepidimicrobiaceae_MAG_03__testmultiplegenomes.RAST.CDS.1626 or Tepidimicrobiaceae_MAG_03__testmultiplegenomes.RAST.CDS.592 or Tepidimicrobiaceae_MAG_03__testmultiplegenomes.RAST.CDS.369

49. 1 octadec 7 enoyl sn glycerol 3 phosphate O acyltransferase n C18 1, EC 2.3.1.51
   H+ + Cis-octadec-11-enoyl-[acyl-carrier protein] (n-C18:1) + 1-octadec-11-enoyl-sn-glycerol 3-phosphate -> ACP + 1,2-dioctadec-11-enoyl-sn-glycerol 3-phosphate  (cytosol)
   Genes: Tepidimicrobiaceae_MAG_03__testmultiplegenomes.RAST.CDS.1743

50. diacylglycerol kinase n C18 1, EC 2.7.1.107
   ATP + 1,2-Diacyl-sn-glycerol (dioctadec-11-enoyl, n-C18:1) <-> ADP + 1,2-dioctadec-11-enoyl-sn-glycerol 3-phosphate  (cytosol)
   Genes: Tepidimicrobiaceae_MAG_03__testmultiplegenomes.RAST.CDS.1285

51. CDP diacylglycerol synthetase n C18 1, EC 2.7.7.41
   CTP + 1,2-dioctadec-11-enoyl-sn-glycerol 3-phosphate -> H+ + Diphosphate + CDP-1,2-dioctadec-11-enoylglycerol  (cytosol)
   Genes: Tepidimicrobiaceae_MAG_03__testmultiplegenomes.RAST.CDS.100

52. Phosphatidylglycerol synthase n C18 1, EC 2.7.8.5
   Glycerol 3-phosphate + CDP-1,2-dioctadec-11-enoylglycerol <-> CMP + Phosphatidylglycerophosphate (dioctadec-11-enoyl, n-C18:1)  (cytosol)
   Genes: Tepidimicrobiaceae_MAG_03__testmultiplegenomes.RAST.CDS.1931 or Tepidimicrobiaceae_MAG_03__testmultiplegenomes.RAST.CDS.32 or Tepidimicrobiaceae_MAG_03__testmultiplegenomes.RAST.CDS.1046

53. diacylglycerol kinase n C12 0, EC 2.7.1.107
   ATP + 1,2-Diacyl-sn-glycerol (didodecanoyl, n-C12:0) -> ADP + 1,2-didodecanoyl-sn-glycerol 3-phosphate  (cytosol)
   Genes: Tepidimicrobiaceae_MAG_03__testmultiplegenomes.RAST.CDS.1285

54. CDP diacylglycerol synthetase n C12 0, EC 2.7.7.41
   CTP + 1,2-didodecanoyl-sn-glycerol 3-phosphate -> H+ + Diphosphate + CDP-1,2-didodecanoylglycerol  (cytosol)
   Genes: Tepidimicrobiaceae_MAG_03__testmultiplegenomes.RAST.CDS.100

55. Phosphatidylglycerol synthase n C12 0, EC 2.7.8.5
   Glycerol 3-phosphate + CDP-1,2-didodecanoylglycerol <-> CMP + Phosphatidylglycerophosphate (didodecanoyl, n-C12:0)  (cytosol)
   Genes: Tepidimicrobiaceae_MAG_03__testmultiplegenomes.RAST.CDS.1046 or Tepidimicrobiaceae_MAG_03__testmultiplegenomes.RAST.CDS.32 or Tepidimicrobiaceae_MAG_03__testmultiplegenomes.RAST.CDS.1931

56. diacylglycerol kinase n C14 0, EC 2.7.1.107
   ATP + 1,2-Diacyl-sn-glycerol (ditetradecanoyl, n-C14:0) -> ADP + 1,2-ditetradecanoyl-sn-glycerol 3-phosphate  (cytosol)
   Genes: Tepidimicrobiaceae_MAG_03__testmultiplegenomes.RAST.CDS.1285

57. diacylglycerol kinase n C14 1, EC 2.7.1.107
   ATP + 1,2-Diacyl-sn-glycerol (ditetradec-7-enoyl, n-C14:1) -> ADP + 1,2-ditetradec-7-enoyl-sn-glycerol 3-phosphate  (cytosol)
   Genes: Tepidimicrobiaceae_MAG_03__testmultiplegenomes.RAST.CDS.1285

58. CDP diacylglycerol synthetase n C14 1, EC 2.7.7.41
   CTP + 1,2-ditetradec-7-enoyl-sn-glycerol 3-phosphate -> H+ + Diphosphate + CDP-1,2-ditetradec-7-enoylglycerol  (cytosol)
   Genes: Tepidimicrobiaceae_MAG_03__testmultiplegenomes.RAST.CDS.100

59. Phosphatidylglycerol synthase n C14 1, EC 2.7.8.5
   Glycerol 3-phosphate + CDP-1,2-ditetradec-7-enoylglycerol <-> CMP + Phosphatidylglycerophosphate (ditetradec-7-enoyl, n-C14:1)  (cytosol)
   Genes: Tepidimicrobiaceae_MAG_03__testmultiplegenomes.RAST.CDS.1046 or Tepidimicrobiaceae_MAG_03__testmultiplegenomes.RAST.CDS.32 or Tepidimicrobiaceae_MAG_03__testmultiplegenomes.RAST.CDS.1931

60. diacylglycerol kinase n C16 0, EC 2.7.1.107
   ATP + 1,2-Diacyl-sn-glycerol (dihexadecanoyl, n-C16:0) -> ADP + 1,2-dihexadecanoyl-sn-glycerol 3-phosphate  (cytosol)
   Genes: Tepidimicrobiaceae_MAG_03__testmultiplegenomes.RAST.CDS.1285

61. CDP diacylglycerol synthetase n C16 0, EC 2.7.7.41
   CTP + 1,2-dihexadecanoyl-sn-glycerol 3-phosphate -> H+ + Diphosphate + CDP-1,2-dihexadecanoylglycerol  (cytosol)
   Genes: Tepidimicrobiaceae_MAG_03__testmultiplegenomes.RAST.CDS.100

62. Phosphatidylglycerol synthase n C16 0, EC 2.7.8.5
   Glycerol 3-phosphate + CDP-1,2-dihexadecanoylglycerol <-> CMP + Phosphatidylglycerophosphate (dihexadecanoyl, n-C16:0)  (cytosol)
   Genes: Tepidimicrobiaceae_MAG_03__testmultiplegenomes.RAST.CDS.32 or Tepidimicrobiaceae_MAG_03__testmultiplegenomes.RAST.CDS.1046 or Tepidimicrobiaceae_MAG_03__testmultiplegenomes.RAST.CDS.1931

63. diacylglycerol kinase n C16 1, EC 2.7.1.107
   ATP + 1,2-Diacyl-sn-glycerol (dihexadec-9-enoyl, n-C16:1) -> ADP + 1,2-dihexadec-9-enoyl-sn-glycerol 3-phosphate  (cytosol)
   Genes: Tepidimicrobiaceae_MAG_03__testmultiplegenomes.RAST.CDS.1285

64. CDP diacylglycerol synthetase n C16 1, EC 2.7.7.41
   CTP + 1,2-dihexadec-9-enoyl-sn-glycerol 3-phosphate -> H+ + Diphosphate + CDP-1,2-dihexadec-9-enoylglycerol  (cytosol)
   Genes: Tepidimicrobiaceae_MAG_03__testmultiplegenomes.RAST.CDS.100

65. Phosphatidylglycerol synthase n C16 1, EC 2.7.8.5
   Glycerol 3-phosphate + CDP-1,2-dihexadec-9-enoylglycerol <-> CMP + Phosphatidylglycerophosphate (dihexadec-9-enoyl, n-C16:1)  (cytosol)
   Genes: Tepidimicrobiaceae_MAG_03__testmultiplegenomes.RAST.CDS.1931 or Tepidimicrobiaceae_MAG_03__testmultiplegenomes.RAST.CDS.1046 or Tepidimicrobiaceae_MAG_03__testmultiplegenomes.RAST.CDS.32

66. diacylglycerol kinase n C18 0, EC 2.7.1.107
   ATP + 1,2-Diacyl-sn-glycerol (dioctadecanoyl, n-C18:0) -> ADP + 1,2-dioctadecanoyl-sn-glycerol 3-phosphate  (cytosol)
   Genes: Tepidimicrobiaceae_MAG_03__testmultiplegenomes.RAST.CDS.1285

67. cardiolipin hydrolase periplasm n C18 0
   1,2-dioctadecanoyl-sn-glycerol 3-phosphate + Phosphatidylglycerol (dioctadecanoyl, n-C18:0) -> H2O + Cardiolipin (tetraoctadecanoyl, n-C18:0)  (cytosol)
   Genes: unknown gene

68. cardiolipin synthase periplasmic n C18 0
   Glycerol + Cardiolipin (tetraoctadecanoyl, n-C18:0) -> 2 Phosphatidylglycerol (dioctadecanoyl, n-C18:0)  (cytosol)
   Genes: unknown gene

69. stearoyl cardiolipin synthase
   2 Phosphatidylglycerol (dioctadecanoyl, n-C18:0) -> Glycerol + Cardiolipin (tetraoctadecanoyl, n-C18:0)  (cytosol)
   Genes: unknown gene

70. CDP diacylglycerol synthetase n C18 0, EC 2.7.7.41
   CTP + 1,2-dioctadecanoyl-sn-glycerol 3-phosphate -> H+ + Diphosphate + CDP-1,2-dioctadecanoylglycerol  (cytosol)
   Genes: Tepidimicrobiaceae_MAG_03__testmultiplegenomes.RAST.CDS.100

71. Phosphatidylglycerol synthase n C18 0, EC 2.7.8.5
   Glycerol 3-phosphate + CDP-1,2-dioctadecanoylglycerol <-> CMP + Phosphatidylglycerophosphate (dioctadecanoyl, n-C18:0)  (cytosol)
   Genes: Tepidimicrobiaceae_MAG_03__testmultiplegenomes.RAST.CDS.32 or Tepidimicrobiaceae_MAG_03__testmultiplegenomes.RAST.CDS.1046 or Tepidimicrobiaceae_MAG_03__testmultiplegenomes.RAST.CDS.1931

72. phosphatidylglycerol phosphate phosphatase periplasm n C18 0, EC 3.1.3.27
   H2O + Phosphatidylglycerophosphate (dioctadecanoyl, n-C18:0) -> H+ + Phosphate + Phosphatidylglycerol (dioctadecanoyl, n-C18:0)  (cytosol)
   Genes: unknown gene

73. Phosphatidylserine syntase n C18 0, EC 2.7.8.8
   L-Serine + CDP-1,2-dioctadecanoylglycerol -> 2 H+ + CMP + Phosphatidylserine (dioctadecanoyl, n-C18:0)  (cytosol)
   Genes: unknown gene

74. Phosphatidylserine decarboxylase n C18 0, EC 4.1.1.65
   2 H+ + Phosphatidylserine (dioctadecanoyl, n-C18:0) -> CO2 + Phosphatidylethanolamine (dioctadecanoyl, n-C18:0)  (cytosol)
   Genes: unknown gene

75. enterobactin FeIII binding spontaneous
   Enterochelin + Iron (Fe3+) -> Fe-enterobactin  (extracellular space)
   Genes: unknown gene

76. fumarate reductase, EC 1.3.99.1
   Fumarate + 2-Demethylmenaquinol 8 -> Succinate + 2-Demethylmenaquinone 8  (cytosol)
   Genes: unknown gene

77. glycerol 3 phosphate acyltransferase C16 0, EC 2.3.1.15
   2 H+ + Glycerol 3-phosphate + Palmitoyl-ACP (n-C16:0ACP) -> ACP + 1-hexadecanoyl-sn-glycerol 3-phosphate  (cytosol)
   Genes: Tepidimicrobiaceae_MAG_03__testmultiplegenomes.RAST.CDS.668 or Tepidimicrobiaceae_MAG_03__testmultiplegenomes.RAST.CDS.676

78. LPS heptose kinase I LPS core synthesis
   ATP + Heptosyl-heptosyl-kdo2-lipidA -> 4 H+ + ADP + Phospho-heptosyl-heptosyl-kdo2-lipidA  (cytosol)
   Genes: unknown gene

79. heptosyltransferase III LPS core synthesis
   ADP-L-glycero-D-manno-heptose + Phospho-heptosyl-heptosyl-kdo2-lipidA -> ADP + Heptosyl-phospho-heptosyl-heptosyl-kdo2-lipidA  (cytosol)
   Genes: unknown gene

80. LPS heptose kinase II LPS core synthesis
   ATP + Heptosyl-phospho-heptosyl-heptosyl-kdo2-lipidA -> H+ + ADP + Phospho-heptosyl-phospho-heptosyl-heptosyl-kdo2-lipidA  (cytosol)
   Genes: unknown gene

81. 3 deoxy D manno octulosonic acid transferase III LPS core biosynthesis
   CMP-3-deoxy-D-manno-octulosonate + Phospho-heptosyl-phospho-heptosyl-heptosyl-kdo2-lipidA -> H+ + CMP + Kdo-phospho-heptosyl-phospho-heptosyl-heptosyl-kdo2-lipidA  (cytosol)
   Genes: unknown gene

82. rhamnosyltransferase I LPS core biosynthesis
   4 H+ + DTDP-L-rhamnose + Kdo-phospho-heptosyl-phospho-heptosyl-heptosyl-kdo2-lipidA -> DTDP + Inner core oligosaccharide lipid A (E coli)  (cytosol)
   Genes: unknown gene

83. glucosyltransferase I LPS core synthesis
   UDPglucose + Inner core oligosaccharide lipid A (E coli) -> 4 H+ + UDP + Glucosyl-inner core oligosaccharide lipid A  (cytosol)
   Genes: unknown gene

84. galactosyltransferase I LPS core synthesis
   UDPglucose + Glucosyl-inner core oligosaccharide lipid A -> UDP + Galactosyl-glucosyl-inner core oligosaccharide lipid A  (cytosol)
   Genes: unknown gene

85. glucosyltransferase II LPS core synthesis
   UDPglucose + Galactosyl-glucosyl-inner core oligosaccharide lipid A -> UDP + Glucosyl-galactosyl-glucosyl-inner core oligosaccharide lipid A  (cytosol)
   Genes: unknown gene

86. glucosyltransferase III LPS core synthesis
   UDPglucose + Glucosyl-galactosyl-glucosyl-inner core oligosaccharide lipid A -> UDP + Glucosyl-glucosyl-galactosyl-glucosyl-inner core oligosaccharide lipid A  (cytosol)
   Genes: unknown gene

87. heptosyltransferase IV LPS core synthesis
   ADP-L-glycero-D-manno-heptose + Glucosyl-glucosyl-galactosyl-glucosyl-inner core oligosaccharide lipid A -> ADP + Core oligosaccharide lipid A  (cytosol)
   Genes: unknown gene

88. lactate oxidation, EC 1.1.2.3
   L-Lactate + Ubiquinone-8 -> Pyruvate + Ubiquinol-8  (cytosol)
   Genes: Tepidimicrobiaceae_MAG_03__testmultiplegenomes.RAST.CDS.694

89. L Lactate dehydrogenase menaquinone, EC 1.1.2.3
   L-Lactate + Menaquinone 8 -> Pyruvate + Menaquinol 8  (cytosol)
   Genes: Tepidimicrobiaceae_MAG_03__testmultiplegenomes.RAST.CDS.694

90. murein D D carboxypeptidase murein5px4p periplasm, EC 3.4.16.4
   H2O + Two disacharide linked murein units, pentapeptide crosslinked tetrapeptide (A2pm->D-ala) (middle of chain) <-> D-Alanine + Two disacharide linked murein units, tetrapeptide corsslinked tetrapeptide (A2pm->D-ala) (middle of chain)  (cytosol)
   Genes: Tepidimicrobiaceae_MAG_03__testmultiplegenomes.RAST.CDS.23 or Tepidimicrobiaceae_MAG_03__testmultiplegenomes.RAST.CDS.631 or Tepidimicrobiaceae_MAG_03__testmultiplegenomes.RAST.CDS.620 or Tepidimicrobiaceae_MAG_03__testmultiplegenomes.RAST.CDS.1757 or Tepidimicrobiaceae_MAG_03__testmultiplegenomes.RAST.CDS.1763

91. murein D D carboxypeptidase murein5p4p periplasm, EC 3.4.16.4
   H2O + Two linked disacharide pentapeptide and tetrapeptide murein units (uncrosslinked, middle of chain) <-> D-Alanine + Two linked disacharide tetrapeptide murein units (uncrosslinked, middle of chain)  (cytosol)
   Genes: Tepidimicrobiaceae_MAG_03__testmultiplegenomes.RAST.CDS.631 or Tepidimicrobiaceae_MAG_03__testmultiplegenomes.RAST.CDS.23 or Tepidimicrobiaceae_MAG_03__testmultiplegenomes.RAST.CDS.1757 or Tepidimicrobiaceae_MAG_03__testmultiplegenomes.RAST.CDS.620 or Tepidimicrobiaceae_MAG_03__testmultiplegenomes.RAST.CDS.1763

92. UDP N acetylmuramoyl L alanyl D gamma glutamyl meso 2 6 diaminopimelate D alanine L D carboxypeptidase
   H2O + UDP-N-acetylmuramoyl-L-alanyl-D-gamma-glutamyl-meso-2,6-diaminopimelate-D-alanine <-> D-Alanine + UDP-N-acetylmuramoyl-L-alanyl-D-gamma-glutamyl-meso-2,6-diaminopimelate  (cytosol)
   Genes: Tepidimicrobiaceae_MAG_03__testmultiplegenomes.RAST.CDS.529

93. murein D D endopeptidase murein4px4px4p periplasm
   H2O + Three disacharide linked murein units (tetrapeptide crosslinked tetrapeptide (A2pm->D-ala) & tetrapeptide corsslinked tetrapeptide (A2pm->D-ala)) (middle of chain) <-> Three disacharide linked murein units (tetrapeptide crosslinked tetrapeptide (A2pm->D-ala), one uncrosslinked tetrapaptide) (middle of chain)  (cytosol)
   Genes: Tepidimicrobiaceae_MAG_03__testmultiplegenomes.RAST.CDS.23 or Tepidimicrobiaceae_MAG_03__testmultiplegenomes.RAST.CDS.631 or Tepidimicrobiaceae_MAG_03__testmultiplegenomes.RAST.CDS.1763 or Tepidimicrobiaceae_MAG_03__testmultiplegenomes.RAST.CDS.1757 or Tepidimicrobiaceae_MAG_03__testmultiplegenomes.RAST.CDS.620

94. RXN0 5107c, EC 3.6.1.-
   H2O + DTTP -> 2 H+ + Diphosphate + DTMP  (cytosol)
   Genes: Tepidimicrobiaceae_MAG_03__testmultiplegenomes.RAST.CDS.105

95. NAD kinase dTTP, EC 2.7.1.23
   NAD+ + DTTP -> H+ + NADP+ + DTDP  (cytosol)
   Genes: Tepidimicrobiaceae_MAG_03__testmultiplegenomes.RAST.CDS.1871

96. Polyglycerol phosphate alpha glucosyltransferase, EC 2.4.1.52
   45 UDPglucose + prl45tca <-> 45 UDP + prl45tcaglc  (cytosol)
   Genes: Tepidimicrobiaceae_MAG_03__testmultiplegenomes.RAST.CDS.1029 or Tepidimicrobiaceae_MAG_03__testmultiplegenomes.RAST.CDS.746

97. isoheptadecanoyl Diacylglycerol kinase, EC 2.7.1.107
   ATP + 12dihdglyc <-> ADP + pai17  (cytosol)
   Genes: Tepidimicrobiaceae_MAG_03__testmultiplegenomes.RAST.CDS.1285

98. isoheptadecanoyl phosphatidate cytidylyltransferase, EC 2.7.7.41
   CTP + pai17 -> H+ + Diphosphate + cdpdihpdecg  (cytosol)
   Genes: Tepidimicrobiaceae_MAG_03__testmultiplegenomes.RAST.CDS.100

99. isoheptadecanoyl CDPdiacylglycerol sn glycerol 3 phosphate 3 phosphatidyltransferase, EC 2.7.8.5
   Glycerol 3-phosphate + cdpdihpdecg <-> CMP + pgpi17  (cytosol)
   Genes: Tepidimicrobiaceae_MAG_03__testmultiplegenomes.RAST.CDS.1931 or Tepidimicrobiaceae_MAG_03__testmultiplegenomes.RAST.CDS.1046 or Tepidimicrobiaceae_MAG_03__testmultiplegenomes.RAST.CDS.32

100. anteisoheptadecanoyl Diacylglycerol kinase, EC 2.7.1.107
   ATP + 12daihdglyc <-> ADP + paai17  (cytosol)
   Genes: Tepidimicrobiaceae_MAG_03__testmultiplegenomes.RAST.CDS.1285